Pathway: Metabolic pathways - Bacteroides fragilis YCH46 (part 1 of 6)
KEGG pathway bfr01100
Organism: Bacteroides fragilis YCH46 (Prokaryotes > Bacteria > Bacteroidota > Bacteroides)
Projected from a reference pathway through KEGG orthologs, so not all of it need apply to this organism.
Class: Pathway map

[Fatty acid biosynthesis, elongation (module M00083, complete in this genome)]
1) Acetyl-[acyl-carrier protein] + Malonyl-[acyl-carrier protein] <=> Acetoacetyl-[acp]. Acetyl-[acyl-carrier protein] + Malonyl-[acyl-carrier protein] <=> Acetoacetyl-[acp] + CO2 + Acyl-carrier protein (R04355, EC 2.3.1.179). Catalysed by 3-oxoacyl-[acyl-carrier-protein] synthase II: BF0219.
2) Acetoacetyl-[acp] <=> (3R)-3-Hydroxybutanoyl-[acyl-carrier protein]. (3R)-3-Hydroxybutanoyl-[acyl-carrier protein] + NADP+ <=> Acetoacetyl-[acp] + NADPH + H+ (R04533, EC 1.1.1.100). Catalysed by 3-oxoacyl-[acyl-carrier protein] reductase: BF1434, BF4118.
3) (3R)-3-Hydroxybutanoyl-[acyl-carrier protein] <=> But-2-enoyl-[acyl-carrier protein]. (3R)-3-Hydroxybutanoyl-[acyl-carrier protein] <=> But-2-enoyl-[acyl-carrier protein] + H2O (R04428, EC 4.2.1.59). Catalysed by UDP-3-O-[3-hydroxymyristoyl] N-acetylglucosamine deacetylase / 3-hydroxyacyl-[acyl-carrier-protein] dehydratase: BF0906.
4) But-2-enoyl-[acyl-carrier protein] <=> Butyryl-[acp]. Butyryl-[acp] + NAD+ <=> But-2-enoyl-[acyl-carrier protein] + NADH + H+ (R04429, EC 1.3.1.9). Catalysed by enoyl-[acyl-carrier protein] reductase I: BF0972; enoyl-[acyl-carrier protein] reductase II: BF1474. Alternatively: Butyryl-[acp] + NADP+ <=> But-2-enoyl-[acyl-carrier protein] + NADPH + H+ (R04430, EC 1.3.1.10). Catalysed by enoyl-[acyl-carrier protein] reductase I: BF0972.
5) Butyryl-[acp] + Malonyl-[acyl-carrier protein] <=> 3-Oxohexanoyl-[acp]. Butyryl-[acp] + Malonyl-[acyl-carrier protein] <=> 3-Oxohexanoyl-[acp] + CO2 + Acyl-carrier protein (R04952, EC 2.3.1.179). Catalysed by 3-oxoacyl-[acyl-carrier-protein] synthase II: BF0219.
6) 3-Oxohexanoyl-[acp] <=> (3R)-3-Hydroxyhexanoyl-[acyl-carrier protein]. (3R)-3-Hydroxyhexanoyl-[acyl-carrier protein] + NADP+ <=> 3-Oxohexanoyl-[acp] + NADPH + H+ (R04953, EC 1.1.1.100). Catalysed by 3-oxoacyl-[acyl-carrier protein] reductase: BF1434, BF4118.
7) (3R)-3-Hydroxyhexanoyl-[acyl-carrier protein] <=> trans-Hex-2-enoyl-[acp]. (3R)-3-Hydroxyhexanoyl-[acyl-carrier protein] <=> trans-Hex-2-enoyl-[acp] + H2O (R04954, EC 4.2.1.59). Catalysed by UDP-3-O-[3-hydroxymyristoyl] N-acetylglucosamine deacetylase / 3-hydroxyacyl-[acyl-carrier-protein] dehydratase: BF0906.
8) trans-Hex-2-enoyl-[acp] <=> Hexanoyl-[acp]. Hexanoyl-[acp] + NAD+ <=> trans-Hex-2-enoyl-[acp] + NADH + H+ (R04955, EC 1.3.1.9). Catalysed by enoyl-[acyl-carrier protein] reductase I: BF0972; enoyl-[acyl-carrier protein] reductase II: BF1474. Alternatively: Hexanoyl-[acp] + NADP+ <=> trans-Hex-2-enoyl-[acp] + NADPH + H+ (R04956, EC 1.3.1.10). Catalysed by enoyl-[acyl-carrier protein] reductase I: BF0972.
9) Hexanoyl-[acp] + Malonyl-[acyl-carrier protein] <=> 3-Oxooctanoyl-[acp]. Hexanoyl-[acp] + Malonyl-[acyl-carrier protein] <=> 3-Oxooctanoyl-[acp] + CO2 + Acyl-carrier protein (R04957, EC 2.3.1.179). Catalysed by 3-oxoacyl-[acyl-carrier-protein] synthase II: BF0219.
10) 3-Oxooctanoyl-[acp] <=> (3R)-3-Hydroxyoctanoyl-[acyl-carrier protein]. (3R)-3-Hydroxyoctanoyl-[acyl-carrier protein] + NADP+ <=> 3-Oxooctanoyl-[acp] + NADPH + H+ (R04536, EC 1.1.1.100). Catalysed by 3-oxoacyl-[acyl-carrier protein] reductase: BF1434, BF4118.
11) (3R)-3-Hydroxyoctanoyl-[acyl-carrier protein] <=> trans-Oct-2-enoyl-[acp]. (3R)-3-Hydroxyoctanoyl-[acyl-carrier protein] <=> trans-Oct-2-enoyl-[acp] + H2O (R04537, EC 4.2.1.59). Catalysed by UDP-3-O-[3-hydroxymyristoyl] N-acetylglucosamine deacetylase / 3-hydroxyacyl-[acyl-carrier-protein] dehydratase: BF0906.
12) trans-Oct-2-enoyl-[acp] <=> Octanoyl-[acp]. Octanoyl-[acp] + NAD+ <=> trans-Oct-2-enoyl-[acp] + NADH + H+ (R04958, EC 1.3.1.9). Catalysed by enoyl-[acyl-carrier protein] reductase I: BF0972; enoyl-[acyl-carrier protein] reductase II: BF1474. Alternatively: Octanoyl-[acp] + NADP+ <=> trans-Oct-2-enoyl-[acp] + NADPH + H+ (R04959, EC 1.3.1.10). Catalysed by enoyl-[acyl-carrier protein] reductase I: BF0972.
13) Octanoyl-[acp] + Malonyl-[acyl-carrier protein] <=> 3-Oxodecanoyl-[acp]. Octanoyl-[acp] + Malonyl-[acyl-carrier protein] <=> 3-Oxodecanoyl-[acp] + CO2 + Acyl-carrier protein (R04960, EC 2.3.1.179). Catalysed by 3-oxoacyl-[acyl-carrier-protein] synthase II: BF0219.
14) 3-Oxodecanoyl-[acp] <=> (3R)-3-Hydroxydecanoyl-[acyl-carrier protein]. (3R)-3-Hydroxydecanoyl-[acyl-carrier protein] + NADP+ <=> 3-Oxodecanoyl-[acp] + NADPH (R04534, EC 1.1.1.100). Catalysed by 3-oxoacyl-[acyl-carrier protein] reductase: BF1434, BF4118.
15) (3R)-3-Hydroxydecanoyl-[acyl-carrier protein] <=> trans-Dec-2-enoyl-[acp]. (3R)-3-Hydroxydecanoyl-[acyl-carrier protein] <=> trans-Dec-2-enoyl-[acp] + H2O (R04535, EC 4.2.1.59). Catalysed by UDP-3-O-[3-hydroxymyristoyl] N-acetylglucosamine deacetylase / 3-hydroxyacyl-[acyl-carrier-protein] dehydratase: BF0906.
16) trans-Dec-2-enoyl-[acp] <=> Decanoyl-[acp]. Decanoyl-[acp] + NAD+ <=> trans-Dec-2-enoyl-[acp] + NADH + H+ (R04961, EC 1.3.1.9). Catalysed by enoyl-[acyl-carrier protein] reductase I: BF0972; enoyl-[acyl-carrier protein] reductase II: BF1474. Alternatively: Decanoyl-[acp] + NADP+ <=> trans-Dec-2-enoyl-[acp] + NADPH + H+ (R04962, EC 1.3.1.10). Catalysed by enoyl-[acyl-carrier protein] reductase I: BF0972.
17) Decanoyl-[acp] + Malonyl-[acyl-carrier protein] <=> 3-Oxododecanoyl-[acp]. Decanoyl-[acp] + Malonyl-[acyl-carrier protein] <=> 3-Oxododecanoyl-[acp] + CO2 + Acyl-carrier protein (R04963, EC 2.3.1.179). Catalysed by 3-oxoacyl-[acyl-carrier-protein] synthase II: BF0219.
18) 3-Oxododecanoyl-[acp] <=> (3R)-3-Hydroxydodecanoyl-[acyl-carrier protein]. (3R)-3-Hydroxydodecanoyl-[acyl-carrier protein] + NADP+ <=> 3-Oxododecanoyl-[acp] + NADPH + H+ (R04964, EC 1.1.1.100). Catalysed by 3-oxoacyl-[acyl-carrier protein] reductase: BF1434, BF4118.
19) (3R)-3-Hydroxydodecanoyl-[acyl-carrier protein] <=> trans-Dodec-2-enoyl-[acp]. (3R)-3-Hydroxydodecanoyl-[acyl-carrier protein] <=> trans-Dodec-2-enoyl-[acp] + H2O (R04965, EC 4.2.1.59). Catalysed by UDP-3-O-[3-hydroxymyristoyl] N-acetylglucosamine deacetylase / 3-hydroxyacyl-[acyl-carrier-protein] dehydratase: BF0906.
20) trans-Dodec-2-enoyl-[acp] <=> Dodecanoyl-[acyl-carrier protein]. Dodecanoyl-[acyl-carrier protein] + NAD+ <=> trans-Dodec-2-enoyl-[acp] + NADH + H+ (R04724, EC 1.3.1.9). Catalysed by enoyl-[acyl-carrier protein] reductase I: BF0972; enoyl-[acyl-carrier protein] reductase II: BF1474. Alternatively: Dodecanoyl-[acyl-carrier protein] + NADP+ <=> trans-Dodec-2-enoyl-[acp] + NADPH + H+ (R04725, EC 1.3.1.10). Catalysed by enoyl-[acyl-carrier protein] reductase I: BF0972.
21) Dodecanoyl-[acyl-carrier protein] + Malonyl-[acyl-carrier protein] <=> 3-Oxotetradecanoyl-[acp]. Dodecanoyl-[acyl-carrier protein] + Malonyl-[acyl-carrier protein] <=> 3-Oxotetradecanoyl-[acp] + CO2 + Acyl-carrier protein (R04726, EC 2.3.1.179). Catalysed by 3-oxoacyl-[acyl-carrier-protein] synthase II: BF0219.
22) 3-Oxotetradecanoyl-[acp] <=> (3R)-3-Hydroxytetradecanoyl-[acyl-carrier protein]. (3R)-3-Hydroxytetradecanoyl-[acyl-carrier protein] + NADP+ <=> 3-Oxotetradecanoyl-[acp] + NADPH + H+ (R04566, EC 1.1.1.100). Catalysed by 3-oxoacyl-[acyl-carrier protein] reductase: BF1434, BF4118.
23) (3R)-3-Hydroxytetradecanoyl-[acyl-carrier protein] <=> trans-Tetradec-2-enoyl-[acp]. (3R)-3-Hydroxytetradecanoyl-[acyl-carrier protein] <=> trans-Tetradec-2-enoyl-[acp] + H2O (R04568, EC 4.2.1.59). Catalysed by UDP-3-O-[3-hydroxymyristoyl] N-acetylglucosamine deacetylase / 3-hydroxyacyl-[acyl-carrier-protein] dehydratase: BF0906.
24) trans-Tetradec-2-enoyl-[acp] <=> Tetradecanoyl-[acp]. Tetradecanoyl-[acp] + NAD+ <=> trans-Tetradec-2-enoyl-[acp] + NADH + H+ (R04966, EC 1.3.1.9). Catalysed by enoyl-[acyl-carrier protein] reductase I: BF0972; enoyl-[acyl-carrier protein] reductase II: BF1474. Alternatively: Tetradecanoyl-[acp] + NADP+ <=> trans-Tetradec-2-enoyl-[acp] + NADPH + H+ (R04967, EC 1.3.1.10). Catalysed by enoyl-[acyl-carrier protein] reductase I: BF0972.
25) Tetradecanoyl-[acp] + Malonyl-[acyl-carrier protein] <=> 3-Oxohexadecanoyl-[acp]. Tetradecanoyl-[acp] + Malonyl-[acyl-carrier protein] <=> 3-Oxohexadecanoyl-[acp] + CO2 + Acyl-carrier protein (R04968, EC 2.3.1.179). Catalysed by 3-oxoacyl-[acyl-carrier-protein] synthase II: BF0219.
26) 3-Oxohexadecanoyl-[acp] <=> (3R)-3-Hydroxypalmitoyl-[acyl-carrier protein]. (3R)-3-Hydroxypalmitoyl-[acyl-carrier protein] + NADP+ <=> 3-Oxohexadecanoyl-[acp] + NADPH + H+ (R04543, EC 1.1.1.100). Catalysed by 3-oxoacyl-[acyl-carrier protein] reductase: BF1434, BF4118.
27) (3R)-3-Hydroxypalmitoyl-[acyl-carrier protein] <=> trans-Hexadec-2-enoyl-[acp]. (3R)-3-Hydroxypalmitoyl-[acyl-carrier protein] <=> trans-Hexadec-2-enoyl-[acp] + H2O (R04544, EC 4.2.1.59). Catalysed by UDP-3-O-[3-hydroxymyristoyl] N-acetylglucosamine deacetylase / 3-hydroxyacyl-[acyl-carrier-protein] dehydratase: BF0906.
28) trans-Hexadec-2-enoyl-[acp] <=> Hexadecanoyl-[acp]. Hexadecanoyl-[acp] + NAD+ <=> trans-Hexadec-2-enoyl-[acp] + NADH + H+ (R04969, EC 1.3.1.9). Catalysed by enoyl-[acyl-carrier protein] reductase I: BF0972; enoyl-[acyl-carrier protein] reductase II: BF1474. Alternatively: Hexadecanoyl-[acp] + NADP+ <=> trans-Hexadec-2-enoyl-[acp] + NADPH + H+ (R04970, EC 1.3.1.10). Catalysed by enoyl-[acyl-carrier protein] reductase I: BF0972.

[Citrate cycle (TCA cycle, Krebs cycle) (module M00009, complete in this genome)]
1) Acetyl-CoA + Oxaloacetate <=> Citrate. Citrate + CoA <=> Acetyl-CoA + H2O + Oxaloacetate (R00351, EC 2.3.3.5). Catalysed by 2-methylcitrate synthase: BF3753.
2) Citrate <=> Isocitrate. Citrate <=> cis-Aconitate + H2O (R01325, EC 4.2.1.3). Catalysed by aconitate hydratase A / 2-methylisocitrate dehydratase: BF3755. Then: Isocitrate <=> cis-Aconitate + H2O (R01900, EC 4.2.1.3). Catalysed by aconitate hydratase A / 2-methylisocitrate dehydratase: BF3755. Alternatively: Citrate <=> Isocitrate (R01324, EC 4.2.1.3). Catalysed by aconitate hydratase A / 2-methylisocitrate dehydratase: BF3755.
3) Isocitrate <=> 2-Oxoglutarate. Isocitrate + NADP+ <=> Oxalosuccinate + NADPH + H+ (R01899, EC 1.1.1.42). Catalysed by isocitrate dehydrogenase: BF3754. Then: Oxalosuccinate <=> 2-Oxoglutarate + CO2 (R00268, EC 1.1.1.42). Catalysed by isocitrate dehydrogenase: BF3754. Alternatively: Isocitrate + NADP+ <=> 2-Oxoglutarate + CO2 + NADPH + H+ (R00267, EC 1.1.1.42). Catalysed by isocitrate dehydrogenase: BF3754.
4) 2-Oxoglutarate + Enzyme N6-(lipoyl)lysine => [Dihydrolipoyllysine-residue succinyltransferase] S-succinyldihydrolipoyllysine. Reaction R00621 then R03316 or R01700. No gene is listed for this step.
5) [Dihydrolipoyllysine-residue succinyltransferase] S-succinyldihydrolipoyllysine => Succinyl-CoA + Enzyme N6-(dihydrolipoyl)lysine. Succinyl-CoA + Enzyme N6-(dihydrolipoyl)lysine <=> CoA + [Dihydrolipoyllysine-residue succinyltransferase] S-succinyldihydrolipoyllysine (R02570, EC 2.3.1.61). Catalysed by 2-oxoglutarate dehydrogenase E2 component (dihydrolipoamide succinyltransferase): BF1621.
6) Enzyme N6-(dihydrolipoyl)lysine <=> Enzyme N6-(lipoyl)lysine. Enzyme N6-(dihydrolipoyl)lysine + NAD+ <=> Enzyme N6-(lipoyl)lysine + NADH + H+ (R07618, EC 1.8.1.4). Catalysed by dihydrolipoyl dehydrogenase: BF0024, BF1618.
  Alternative to steps 4-5: 2-Oxoglutarate <=> Succinyl-CoA. 2 Reduced ferredoxin + Succinyl-CoA + CO2 + 2 H+ <=> 2 Oxidized ferredoxin + 2-Oxoglutarate + CoA (R01197, EC 1.2.7.11, 1.2.7.3). Catalysed by 2-oxoglutarate/2-oxoacid ferredoxin oxidoreductase subunit alpha: BF1648, BF4440; 2-oxoglutarate/2-oxoacid ferredoxin oxidoreductase subunit beta: BF1646, BF4441; 2-oxoglutarate ferredoxin oxidoreductase subunit delta: BF1649; 2-oxoglutarate ferredoxin oxidoreductase subunit gamma: BF1645.
7) Succinyl-CoA <=> Succinate. ATP + Succinate + CoA <=> ADP + Orthophosphate + Succinyl-CoA (R00405, EC 6.2.1.5). Catalysed by succinyl-CoA synthetase alpha subunit: BF2256; succinyl-CoA synthetase beta subunit: BF2257.
8) Succinate <=> Fumarate. Quinone + Succinate <=> Hydroquinone + Fumarate (R02164, EC 1.3.5.1). Catalysed by succinate dehydrogenase flavoprotein subunit: BF4552; succinate dehydrogenase iron-sulfur subunit: BF4553; succinate dehydrogenase cytochrome b subunit: BF4551.
9) Fumarate <=> (S)-Malate. (S)-Malate <=> Fumarate + H2O (R01082, EC 4.2.1.2). Catalysed by fumarate hydratase, class I: BF0676.
10) (S)-Malate <=> Oxaloacetate. (S)-Malate + NAD+ <=> Oxaloacetate + NADH + H+ (R00342, EC 1.1.1.37). Catalysed by malate dehydrogenase: BF0541, BF3978.

[Tetrahydrofolate biosynthesis, GTP => THF (module M00126, complete in this genome)]
1) GTP <=> Formamidopyrimidine nucleoside triphosphate. GTP + H2O <=> Formamidopyrimidine nucleoside triphosphate (R00428, EC 3.5.4.16). Catalysed by GTP cyclohydrolase IA: BF3954.
2) Formamidopyrimidine nucleoside triphosphate <=> 2,5-Diaminopyrimidine nucleoside triphosphate. Formamidopyrimidine nucleoside triphosphate + H2O <=> 2,5-Diaminopyrimidine nucleoside triphosphate + Formate (R05046, EC 3.5.4.16). Catalysed by GTP cyclohydrolase IA: BF3954.
3) 2,5-Diaminopyrimidine nucleoside triphosphate <=> 2,5-Diamino-6-(5'-triphosphoryl-3',4'-trihydroxy-2'-oxopentyl)-amino-4-oxopyrimidine (R05048, EC 3.5.4.16). Catalysed by GTP cyclohydrolase IA: BF3954.
4) 2,5-Diamino-6-(5'-triphosphoryl-3',4'-trihydroxy-2'-oxopentyl)-amino-4-oxopyrimidine <=> 7,8-Dihydroneopterin 3'-triphosphate. 7,8-Dihydroneopterin 3'-triphosphate + H2O <=> 2,5-Diamino-6-(5'-triphosphoryl-3',4'-trihydroxy-2'-oxopentyl)-amino-4-oxopyrimidine (R04639, EC 3.5.4.16). Catalysed by GTP cyclohydrolase IA: BF3954.
5) 7,8-Dihydroneopterin 3'-triphosphate <=> Dihydroneopterin phosphate. Reaction R04638. No gene is listed for this step.
6) Dihydroneopterin phosphate <=> 7,8-Dihydroneopterin. Reaction R04621. No gene is listed for this step.
  Alternative to steps 5-6: 7,8-Dihydroneopterin 3'-triphosphate <=> 7,8-Dihydroneopterin. 7,8-Dihydroneopterin 3'-triphosphate + 3 H2O <=> 7,8-Dihydroneopterin + 3 Orthophosphate (R04620, EC 3.1.3.1). Catalysed by alkaline phosphatase: BF0480, BF1756.
7) 7,8-Dihydroneopterin <=> 6-(Hydroxymethyl)-7,8-dihydropterin. 7,8-Dihydroneopterin <=> Glycolaldehyde + 6-(Hydroxymethyl)-7,8-dihydropterin (R03504, EC 4.1.2.25). Catalysed by 7,8-dihydroneopterin aldolase/epimerase/oxygenase: BF3830.
8) 6-(Hydroxymethyl)-7,8-dihydropterin <=> 6-Hydroxymethyl-7,8-dihydropterin diphosphate. ATP + 6-(Hydroxymethyl)-7,8-dihydropterin <=> AMP + 6-Hydroxymethyl-7,8-dihydropterin diphosphate (R03503, EC 2.7.6.3). Catalysed by 2-amino-4-hydroxy-6-hydroxymethyldihydropteridine diphosphokinase: BF0059, BF2228.
9) From the product of step 7: 6-(Hydroxymethyl)-7,8-dihydropterin <=> Dihydropteroate. 6-(Hydroxymethyl)-7,8-dihydropterin + 4-Aminobenzoate <=> Dihydropteroate + H2O (R03066, EC 2.5.1.15). Catalysed by dihydropteroate synthase: BF0457.
10) From the product of step 8: 6-Hydroxymethyl-7,8-dihydropterin diphosphate <=> Dihydropteroate. 6-Hydroxymethyl-7,8-dihydropterin diphosphate + 4-Aminobenzoate <=> Diphosphate + Dihydropteroate (R03067, EC 2.5.1.15). Catalysed by dihydropteroate synthase: BF0457.
11) Dihydropteroate <=> Dihydrofolate. ATP + Dihydropteroate + L-Glutamate <=> ADP + Orthophosphate + Dihydrofolate (R02237, EC 6.3.2.12, 6.3.2.17). Catalysed by dihydrofolate synthase / folylpolyglutamate synthase: BF2974.
12) Dihydrofolate <=> Tetrahydrofolate. Tetrahydrofolate + NAD+ <=> Dihydrofolate + NADH + H+ (R00936, EC 1.5.1.3). Catalysed by dihydrofolate reductase: BF3735. Alternatively: Tetrahydrofolate + NADP+ <=> Dihydrofolate + NADPH + H+ (R00939, EC 1.5.1.3). Catalysed by dihydrofolate reductase: BF3735.

[Pentose phosphate pathway (Pentose phosphate cycle) (module M00004, complete in this genome)]
1) beta-D-Glucose 6-phosphate <=> D-Glucono-1,5-lactone 6-phosphate. beta-D-Glucose 6-phosphate + NADP+ <=> D-Glucono-1,5-lactone 6-phosphate + NADPH + H+ (R02736, EC 1.1.1.363, 1.1.1.49). Catalysed by glucose-6-phosphate 1-dehydrogenase: BF1854. Alternatively: beta-D-Glucose 6-phosphate + NAD+ <=> D-Glucono-1,5-lactone 6-phosphate + NADH + H+ (R10907, EC 1.1.1.363). Catalysed by glucose-6-phosphate 1-dehydrogenase: BF1854.
2) D-Glucono-1,5-lactone 6-phosphate <=> 6-Phospho-D-gluconate. D-Glucono-1,5-lactone 6-phosphate + H2O <=> 6-Phospho-D-gluconate (R02035, EC 3.1.1.31). Catalysed by 6-phosphogluconolactonase: BF1855; 6-phosphogluconolactonase: BF1126.
3) 6-Phospho-D-gluconate <=> D-Ribulose 5-phosphate. 6-Phospho-D-gluconate + NADP+ <=> D-Ribulose 5-phosphate + CO2 + NADPH + H+ (R01528, EC 1.1.1.44). Catalysed by 6-phosphogluconate dehydrogenase: BF1853. Alternatively: 6-Phospho-D-gluconate + NAD+ <=> D-Ribulose 5-phosphate + CO2 + NADH + H+ (R10221, EC 1.1.1.343). Catalysed by 6-phosphogluconate dehydrogenase: BF1853.
4) D-Ribulose 5-phosphate <=> D-Xylulose 5-phosphate (R01529, EC 5.1.3.1). Catalysed by ribulose-phosphate 3-epimerase: BF3902.
5) From the product of step 3: D-Ribulose 5-phosphate <=> D-Ribose 5-phosphate. D-Ribose 5-phosphate <=> D-Ribulose 5-phosphate (R01056, EC 5.3.1.6). Catalysed by ribose 5-phosphate isomerase A: BF3677; ribose 5-phosphate isomerase B: BF1651.
6) D-Ribose 5-phosphate + D-Xylulose 5-phosphate <=> Sedoheptulose 7-phosphate + D-Glyceraldehyde 3-phosphate. Sedoheptulose 7-phosphate + D-Glyceraldehyde 3-phosphate <=> D-Ribose 5-phosphate + D-Xylulose 5-phosphate (R01641, EC 2.2.1.1). Catalysed by transketolase: BF1652.
7) Sedoheptulose 7-phosphate + D-Glyceraldehyde 3-phosphate <=> D-Erythrose 4-phosphate + D-Fructose 6-phosphate (R08575, EC 2.2.1.2). Catalysed by transaldolase: BF3242.
8) D-Erythrose 4-phosphate + D-Xylulose 5-phosphate <=> D-Fructose 6-phosphate + D-Glyceraldehyde 3-phosphate. D-Fructose 6-phosphate + D-Glyceraldehyde 3-phosphate <=> D-Erythrose 4-phosphate + D-Xylulose 5-phosphate (R01067, EC 2.2.1.1). Catalysed by transketolase: BF1652.
9) D-Fructose 6-phosphate <=> alpha-D-Glucose 6-phosphate. alpha-D-Glucose 6-phosphate <=> D-Fructose 6-phosphate (R13199, EC 5.3.1.9). Catalysed by glucose-6-phosphate isomerase: BF3812.
10) alpha-D-Glucose 6-phosphate <=> beta-D-Glucose 6-phosphate (R02739, EC 5.3.1.9). Catalysed by glucose-6-phosphate isomerase: BF3812.

[Valine/isoleucine biosynthesis, pyruvate => valine / 2-oxobutanoate => isoleucine (module M00019, complete in this genome)]
1) Pyruvate <=> (S)-2-Acetolactate. (S)-2-Acetolactate + CO2 <=> 2 Pyruvate (R00226, EC 2.2.1.6). Catalysed by acetolactate synthase I/II/III large subunit: BF3762; acetolactate synthase I/III small subunit: BF3761.
2) (S)-2-Acetolactate <=> 3-Hydroxy-3-methyl-2-oxobutanoic acid (R05071, EC 1.1.1.86). Catalysed by ketol-acid reductoisomerase: BF3758.
3) 3-Hydroxy-3-methyl-2-oxobutanoic acid => (R)-2,3-Dihydroxy-3-methylbutanoate. (R)-2,3-Dihydroxy-3-methylbutanoate + NADP+ <=> 3-Hydroxy-3-methyl-2-oxobutanoic acid + NADPH + H+ (R04440, EC 1.1.1.86). Catalysed by ketol-acid reductoisomerase: BF3758.
  Alternative to steps 2-3: (S)-2-Acetolactate => (R)-2,3-Dihydroxy-3-methylbutanoate. (R)-2,3-Dihydroxy-3-methylbutanoate + NADP+ <=> (S)-2-Acetolactate + NADPH + H+ (R04439, EC 1.1.1.86). Catalysed by ketol-acid reductoisomerase: BF3758.
4) (R)-2,3-Dihydroxy-3-methylbutanoate <=> 3-Methyl-2-oxobutanoic acid. (R)-2,3-Dihydroxy-3-methylbutanoate <=> 3-Methyl-2-oxobutanoic acid + H2O (R04441, EC 4.2.1.9). Catalysed by dihydroxy-acid dehydratase: BF3763.
5) 3-Methyl-2-oxobutanoic acid <=> L-Valine. L-Valine + 2-Oxoglutarate <=> 3-Methyl-2-oxobutanoic acid + L-Glutamate (R01214, EC 2.6.1.42). Catalysed by branched-chain amino acid aminotransferase: BF3997.
6) New starting compound: 2-Oxobutanoate <=> (S)-2-Aceto-2-hydroxybutanoate. Pyruvate + 2-Oxobutanoate <=> (S)-2-Aceto-2-hydroxybutanoate + CO2 (R08648, EC 2.2.1.6). Catalysed by acetolactate synthase I/II/III large subunit: BF3762; acetolactate synthase I/III small subunit: BF3761.
7) (S)-2-Aceto-2-hydroxybutanoate <=> (R)-3-Hydroxy-3-methyl-2-oxopentanoate (R05069, EC 1.1.1.86). Catalysed by ketol-acid reductoisomerase: BF3758.
8) (R)-3-Hydroxy-3-methyl-2-oxopentanoate => (R)-2,3-Dihydroxy-3-methylpentanoate. (R)-2,3-Dihydroxy-3-methylpentanoate + NADP+ <=> (R)-3-Hydroxy-3-methyl-2-oxopentanoate + NADPH + H+ (R05068, EC 1.1.1.86). Catalysed by ketol-acid reductoisomerase: BF3758.
9) (R)-2,3-Dihydroxy-3-methylpentanoate <=> (S)-3-Methyl-2-oxopentanoic acid. (R)-2,3-Dihydroxy-3-methylpentanoate <=> (S)-3-Methyl-2-oxopentanoic acid + H2O (R05070, EC 4.2.1.9). Catalysed by dihydroxy-acid dehydratase: BF3763.
10) (S)-3-Methyl-2-oxopentanoic acid <=> L-Isoleucine. L-Isoleucine + 2-Oxoglutarate <=> (S)-3-Methyl-2-oxopentanoic acid + L-Glutamate (R02199, EC 2.6.1.42). Catalysed by branched-chain amino acid aminotransferase: BF3997.

[Histidine biosynthesis, PRPP => histidine (module M00026, complete in this genome)]
1) 5-Phospho-alpha-D-ribose 1-diphosphate <=> 1-(5-Phospho-D-ribosyl)-ATP. 1-(5-Phospho-D-ribosyl)-ATP + Diphosphate <=> ATP + 5-Phospho-alpha-D-ribose 1-diphosphate (R01071, EC 2.4.2.17). Catalysed by ATP phosphoribosyltransferase: BF3190.
2) 1-(5-Phospho-D-ribosyl)-ATP <=> Phosphoribosyl-AMP. 1-(5-Phospho-D-ribosyl)-ATP + H2O <=> Phosphoribosyl-AMP + Diphosphate (R04035, EC 3.6.1.31). Catalysed by phosphoribosyl-AMP cyclohydrolase / phosphoribosyl-ATP pyrophosphohydrolase: BF3052.
3) Phosphoribosyl-AMP <=> 5-(5-Phospho-D-ribosylaminoformimino)-1-(5-phosphoribosyl)-imidazole-4-carboxamide. Phosphoribosyl-AMP + H2O <=> 5-(5-Phospho-D-ribosylaminoformimino)-1-(5-phosphoribosyl)-imidazole-4-carboxamide (R04037, EC 3.5.4.19). Catalysed by phosphoribosyl-AMP cyclohydrolase / phosphoribosyl-ATP pyrophosphohydrolase: BF3052.
4) 5-(5-Phospho-D-ribosylaminoformimino)-1-(5-phosphoribosyl)-imidazole-4-carboxamide <=> N-(5'-Phospho-D-1'-ribulosylformimino)-5-amino-1-(5''-phospho-D-ribosyl)-4-imidazolecarboxamide (R04640, EC 5.3.1.16). Catalysed by phosphoribosylformimino-5-aminoimidazole carboxamide ribotide isomerase: BF3054.
5) N-(5'-Phospho-D-1'-ribulosylformimino)-5-amino-1-(5''-phospho-D-ribosyl)-4-imidazolecarboxamide <=> D-erythro-1-(Imidazol-4-yl)glycerol 3-phosphate. N-(5'-Phospho-D-1'-ribulosylformimino)-5-amino-1-(5''-phospho-D-ribosyl)-4-imidazolecarboxamide + L-Glutamine <=> D-erythro-1-(Imidazol-4-yl)glycerol 3-phosphate + 1-(5'-Phosphoribosyl)-5-amino-4-imidazolecarboxamide + L-Glutamate (R04558, EC 4.3.2.10). Catalysed by imidazole glycerol-phosphate synthase subunit HisF: BF3053; imidazole glycerol-phosphate synthase subunit HisH: BF3055.
6) D-erythro-1-(Imidazol-4-yl)glycerol 3-phosphate <=> 3-(Imidazol-4-yl)-2-oxopropyl phosphate. D-erythro-1-(Imidazol-4-yl)glycerol 3-phosphate <=> 3-(Imidazol-4-yl)-2-oxopropyl phosphate + H2O (R03457, EC 4.2.1.19). Catalysed by imidazoleglycerol-phosphate dehydratase / histidinol-phosphatase: BF3187.
7) 3-(Imidazol-4-yl)-2-oxopropyl phosphate <=> L-Histidinol phosphate. L-Histidinol phosphate + 2-Oxoglutarate <=> 3-(Imidazol-4-yl)-2-oxopropyl phosphate + L-Glutamate (R03243, EC 2.6.1.9). Catalysed by histidinol-phosphate aminotransferase: BF3188.
8) L-Histidinol phosphate <=> L-Histidinol. L-Histidinol phosphate + H2O <=> L-Histidinol + Orthophosphate (R03013, EC 3.1.3.15). Catalysed by imidazoleglycerol-phosphate dehydratase / histidinol-phosphatase: BF3187; histidinol-phosphatase (PHP family): BF0961, BF1583.
9) L-Histidinol <=> L-Histidinal. L-Histidinol + NAD+ <=> L-Histidinal + NADH + H+ (R03012, EC 1.1.1.23). Catalysed by histidinol dehydrogenase: BF3189.
10) L-Histidinal <=> L-Histidine. L-Histidinal + H2O + NAD+ <=> L-Histidine + NADH + H+ (R01163, EC 1.1.1.23). Catalysed by histidinol dehydrogenase: BF3189.

[Glycolysis (Embden-Meyerhof pathway), glucose => pyruvate (module M00001, complete in this genome)]
1) alpha-D-Glucose <=> alpha-D-Glucose 6-phosphate. ATP + alpha-D-Glucose <=> ADP + alpha-D-Glucose 6-phosphate (R01786, EC 2.7.1.1, 2.7.1.2). Catalysed by hexokinase: BF2523; glucokinase: BF0562, BF1751.
2) alpha-D-Glucose 6-phosphate <=> D-Fructose 6-phosphate. Reaction R13199 (BF3812), as in step 9 of module M00004.
3) D-Fructose 6-phosphate <=> D-Fructose 1,6-bisphosphate. ATP + D-Fructose 6-phosphate <=> ADP + D-Fructose 1,6-bisphosphate (R00756, EC 2.7.1.11). Catalysed by 6-phosphofructokinase 1: BF3749; ATP-dependent phosphofructokinase / diphosphate-dependent phosphofructokinase: BF0217.
4) D-Fructose 1,6-bisphosphate <=> Glycerone phosphate + D-Glyceraldehyde 3-phosphate (R01068, EC 4.1.2.13). Catalysed by fructose-bisphosphate aldolase, class II: BF3299; fructose-bisphosphate aldolase, class I: BF3251.
5) Glycerone phosphate <=> D-Glyceraldehyde 3-phosphate. D-Glyceraldehyde 3-phosphate <=> Glycerone phosphate (R01015, EC 5.3.1.1). Catalysed by triosephosphate isomerase (TIM): BF3956.
6) D-Glyceraldehyde 3-phosphate <=> 3-Phospho-D-glyceroyl phosphate. D-Glyceraldehyde 3-phosphate + Orthophosphate + NAD+ <=> 3-Phospho-D-glyceroyl phosphate + NADH + H+ (R01061, EC 1.2.1.12). Catalysed by glyceraldehyde 3-phosphate dehydrogenase (phosphorylating): BF0967.
7) 3-Phospho-D-glyceroyl phosphate <=> 3-Phospho-D-glycerate. ATP + 3-Phospho-D-glycerate <=> ADP + 3-Phospho-D-glyceroyl phosphate (R01512, EC 2.7.2.3). Catalysed by phosphoglycerate kinase: BF3269.
8) 3-Phospho-D-glycerate <=> 2-Phospho-D-glycerate. 2-Phospho-D-glycerate <=> 3-Phospho-D-glycerate (R01518, EC 5.4.2.11, 5.4.2.12). Catalysed by 2,3-bisphosphoglycerate-dependent phosphoglycerate mutase: BF3252; 2,3-bisphosphoglycerate-independent phosphoglycerate mutase: BF0292; 2,3-bisphosphoglycerate-independent phosphoglycerate mutase: BF0609.
9) 2-Phospho-D-glycerate <=> Phosphoenolpyruvate. 2-Phospho-D-glycerate <=> Phosphoenolpyruvate + H2O (R00658, EC 4.2.1.11). Catalysed by enolase 1/2/3: BF1188.
10) Phosphoenolpyruvate <=> Pyruvate. ATP + Pyruvate <=> ADP + Phosphoenolpyruvate (R00200, EC 2.7.1.40). Catalysed by pyruvate kinase: BF4482.

[Cobalamin biosynthesis, cobyrinate a,c-diamide => cobalamin (module M00122, complete in this genome)]
1) Cob(II)yrinate a,c diamide <=> Adenosyl cobyrinate a,c diamide. 2 ATP + 2 Cob(II)yrinate a,c diamide + [Reduced NADPH---hemoprotein reductase] <=> 2 Triphosphate + 2 Adenosyl cobyrinate a,c diamide + [Oxidized NADPH---hemoprotein reductase] (R12184, EC 2.5.1.17). Catalysed by cob(I)alamin adenosyltransferase: BF2502, BF4276.
2) Adenosyl cobyrinate a,c diamide <=> Adenosyl cobyrinate hexaamide. Adenosyl cobyrinate a,c diamide + 4 L-Glutamine + 4 ATP + 4 H2O <=> Adenosyl cobyrinate hexaamide + 4 L-Glutamate + 4 Orthophosphate + 4 ADP (R05225, EC 6.3.5.10). Catalysed by adenosylcobyric acid synthase: BF2491.
3) Adenosyl cobyrinate hexaamide <=> Adenosyl cobinamide. ATP + Adenosyl cobyrinate hexaamide + (R)-1-Aminopropan-2-ol <=> ADP + Orthophosphate + Adenosyl cobinamide (R07302, EC 6.3.1.10). Catalysed by adenosylcobinamide-phosphate synthase: BF2489.
4) Adenosyl cobinamide <=> Adenosyl cobinamide phosphate. Adenosyl cobinamide + ATP <=> Adenosyl cobinamide phosphate + ADP (R05221, EC 2.7.1.156). Catalysed by adenosylcobinamide kinase / adenosylcobinamide-phosphate guanylyltransferase: BF2485. Alternatively: Adenosyl cobinamide + GTP <=> Adenosyl cobinamide phosphate + GDP (R06558, EC 2.7.1.156). Catalysed by adenosylcobinamide kinase / adenosylcobinamide-phosphate guanylyltransferase: BF2485.
  Alternative to steps 3-4: Adenosyl cobyrinate hexaamide <=> Adenosyl cobinamide phosphate. Adenosyl cobyrinate hexaamide + D-1-Aminopropan-2-ol O-phosphate + ATP <=> Adenosyl cobinamide phosphate + ADP + Orthophosphate (R06529, EC 6.3.1.10). Catalysed by adenosylcobinamide-phosphate synthase: BF2489.
5) Adenosyl cobinamide phosphate <=> Adenosine-GDP-cobinamide. Adenosyl cobinamide phosphate + GTP <=> Adenosine-GDP-cobinamide + Diphosphate (R05222, EC 2.7.7.62). Catalysed by adenosylcobinamide kinase / adenosylcobinamide-phosphate guanylyltransferase: BF2485.
6) New starting compound: Dimethylbenzimidazole <=> N1-(5-Phospho-alpha-D-ribosyl)-5,6-dimethylbenzimidazole. Nicotinate D-ribonucleotide + Dimethylbenzimidazole <=> Nicotinate + N1-(5-Phospho-alpha-D-ribosyl)-5,6-dimethylbenzimidazole + H+ (R04148, EC 2.4.2.21). Catalysed by nicotinate-nucleotide--dimethylbenzimidazole phosphoribosyltransferase: BF2486.
7) N1-(5-Phospho-alpha-D-ribosyl)-5,6-dimethylbenzimidazole <=> alpha-Ribazole. N1-(5-Phospho-alpha-D-ribosyl)-5,6-dimethylbenzimidazole + H2O <=> alpha-Ribazole + Orthophosphate (R04594, EC 3.1.3.73). Catalysed by alpha-ribazole phosphatase: BF2488.
8) Adenosine-GDP-cobinamide + alpha-Ribazole <=> Cobamide coenzyme. Cobamide coenzyme + GMP <=> Adenosine-GDP-cobinamide + alpha-Ribazole (R05223, EC 2.7.8.26). Catalysed by adenosylcobinamide-GDP ribazoletransferase: BF2487.

[Lysine biosynthesis, DAP aminotransferase pathway, aspartate => lysine (module M00527, complete in this genome)]
1) L-Aspartate <=> 4-Phospho-L-aspartate. ATP + L-Aspartate <=> ADP + 4-Phospho-L-aspartate (R00480, EC 2.7.2.4). Catalysed by aspartate kinase: BF0576, BF3050; bifunctional aspartokinase / homoserine dehydrogenase 1: BF0608.
2) 4-Phospho-L-aspartate <=> L-Aspartate 4-semialdehyde. L-Aspartate 4-semialdehyde + Orthophosphate + NADP+ <=> 4-Phospho-L-aspartate + NADPH + H+ (R02291, EC 1.2.1.11). Catalysed by aspartate-semialdehyde dehydrogenase: BF0444.
3) L-Aspartate 4-semialdehyde <=> (2S,4S)-4-Hydroxy-2,3,4,5-tetrahydrodipicolinate. L-Aspartate 4-semialdehyde + Pyruvate <=> (2S,4S)-4-Hydroxy-2,3,4,5-tetrahydrodipicolinate + H2O (R10147, EC 4.3.3.7). Catalysed by 4-hydroxy-tetrahydrodipicolinate synthase: BF2404.
4) (2S,4S)-4-Hydroxy-2,3,4,5-tetrahydrodipicolinate <=> 2,3,4,5-Tetrahydrodipicolinate. 2,3,4,5-Tetrahydrodipicolinate + NAD+ + H2O <=> (2S,4S)-4-Hydroxy-2,3,4,5-tetrahydrodipicolinate + NADH + H+ (R04198, EC 1.17.1.8). Catalysed by 4-hydroxy-tetrahydrodipicolinate reductase: BF0182. Alternatively: 2,3,4,5-Tetrahydrodipicolinate + NADP+ + H2O <=> (2S,4S)-4-Hydroxy-2,3,4,5-tetrahydrodipicolinate + NADPH + H+ (R04199, EC 1.17.1.8). Catalysed by 4-hydroxy-tetrahydrodipicolinate reductase: BF0182.
5) 2,3,4,5-Tetrahydrodipicolinate <=> LL-2,6-Diaminoheptanedioate. LL-2,6-Diaminoheptanedioate + 2-Oxoglutarate <=> 2,3,4,5-Tetrahydrodipicolinate + L-Glutamate + H2O (R07613, EC 2.6.1.83). Catalysed by LL-diaminopimelate aminotransferase: BF2643, BF3943.
6) LL-2,6-Diaminoheptanedioate <=> meso-2,6-Diaminoheptanedioate (R02735, EC 5.1.1.7). Catalysed by diaminopimelate epimerase: BF2642.
7) meso-2,6-Diaminoheptanedioate <=> L-Lysine. meso-2,6-Diaminoheptanedioate <=> L-Lysine + CO2 (R00451, EC 4.1.1.20). Catalysed by diaminopimelate decarboxylase: BF3049.
